AGORA 1.03 Butyricimonas synergistica DSM 23225: Folate metabolism
Organism: Butyricimonas synergistica DSM 23225
31 reactions and 26 genes.

1. 4-amino-4-deoxychorismate synthase (ADCS), EC 2.6.1.85
   chorismate + L-glutamine -> 4-amino-4-deoxychorismate + L-glutamate(1-)  (cytosol)
   Genes: 1121129.3.peg.332

2. 4-aminobenzoate synthase (ADCL), EC 4.1.3.38
   4-amino-4-deoxychorismate -> 4-Aminobenzoate + H+ + pyruvate  (cytosol)
   Genes: 1121129.3.peg.332

3. dihydropteroate synthase (DHPS)
   2-Amino-4-hydroxy-6-hydroxymethyl-7,8-dihydropteridine + 4-Aminobenzoate -> Dihydropteroate + H2O  (cytosol)
   Genes: g.29568.CDS.516

4. dihydrofolate synthase (DHFS), EC 6.3.2.12, 6.3.2.17
   ATP + Dihydropteroate + L-glutamate(1-) -> ADP + 7,8-Dihydrofolate + H+ + phosphate  (cytosol)
   Genes: 1121129.3.peg.370

5. dihydrofolate reductase (DHFOR2)
   7,8-Dihydrofolate + NADP+ <-> Folate + NADPH  (cytosol)
   Genes: g.29568.CDS.733 or g.29568.CDS.2316

6. Dihydrofolate Reductase (DHFR), EC 1.5.1.3
   7,8-Dihydrofolate + H+ + NADPH <-> NADP+ + 5,6,7,8-Tetrahydrofolate  (cytosol)
   Genes: 1121129.3.peg.2527 or 1121129.3.peg.648

7. Folylpolyglutamate Synthetase (FPGS)
   ATP + 4 L-glutamate(1-) + 5,6,7,8-Tetrahydrofolate -> pentaglutamyl folate (THF) + ADP + 3 H2O + H+ + phosphate  (cytosol)
   Genes: 1121129.3.peg.370

8. TetrahydrofolateL-glutamate gamma-ligase (ADP-forming) (FPGS_tm), EC 6.3.2.17
   ATP + L-glutamate(1-) + 5,6,7,8-Tetrahydrofolate -> ADP + H+ + phosphate + Tetrahydrofolyl-[Glu](2)  (cytosol)
   Genes: g.29568.CDS.923 and g.29568.CDS.923

9. Formate-Tetrahydrofolate Ligase (FTHFL)
   ATP + Formate + 5,6,7,8-Tetrahydrofolate -> 10-Formyltetrahydrofolate + ADP + phosphate  (cytosol)
   Genes: g.29568.CDS.729

10. Folylpolyglutamate Synthetase (10Fthf) (FPGS7)
   10-Formyltetrahydrofolate + ATP + 4 L-glutamate(1-) -> 10-formyltetrahydrofolate-[Glu](5) + ADP + 3 H2O + H+ + phosphate  (cytosol)
   Genes: g.29568.CDS.923 and g.29568.CDS.923

11. Methenyltetrahydrofolate Cyclohydrolase (MTHFC), EC 1.5.1.15, 3.5.4.9
   H2O + 5,10-Methenyltetrahydrofolate <-> 10-Formyltetrahydrofolate + H+  (cytosol)
   Genes: g.29568.CDS.729 or (g.29568.CDS.2984 and g.29568.CDS.2984)

12. Glutamate formiminotransferase (EC 2.1.2.5) @ Glutamate formyltransferase (GLUFORT)
   5-Formiminotetrahydrofolate + L-glutamate(1-) <-> N-Formimidoyl-L-glutamate + H+ + 5,6,7,8-Tetrahydrofolate  (cytosol)
   Genes: g.29568.CDS.300 or g.29568.CDS.295

13. Glycine Cleavage System (GLYCL), EC 1.4.4.2, 1.8.1.4, 2.1.2.10
   Glycine + NAD+ + 5,6,7,8-Tetrahydrofolate -> CO2 + 5,10-Methylenetetrahydrofolate + NADH + Ammonium  (cytosol)
   Genes: g.29568.CDS.1761

14. methylenetetrahydrofolate reductase NADPH2 (METFR)
   5-Methyltetrahydrofolate + NADP+ <-> 2 H+ + 5,10-Methylenetetrahydrofolate + NADPH  (cytosol)
   Genes: g.29568.CDS.338

15. Methylenetetrahydrofolate Dehydrogenase (NADP) (MTHFD), EC 1.5.1.5
   5,10-Methylenetetrahydrofolate + NADP+ <-> 5,10-Methenyltetrahydrofolate + NADPH  (cytosol)
   Genes: g.29568.CDS.2984 and g.29568.CDS.2984

16. aminomethyltransferase (FOMETR)
   5-formyltetrahydrofolate(2-) + H+ <-> H2O + 5,10-Methenyltetrahydrofolate  (cytosol)
   Genes: g.29568.CDS.1761

17. Methylenetetrahydrofolate Dehydrogenase (NAD) (MTHFD2), EC 1.5.1.15
   5,10-Methylenetetrahydrofolate + NAD+ <-> 5,10-Methenyltetrahydrofolate + NADH  (cytosol)

18. 5-Methyltetrahydrofolate:NAD+ Oxidoreductase / Ec:1.5.1.20 (r0792)
   5-Methyltetrahydrofolate + NAD+ <-> 2 H+ + 5,10-Methylenetetrahydrofolate + NADH  (cytosol)
   Genes: g.29568.CDS.338

19. dihydropteroate synthase (DHPS2), EC 2.5.1.15
   4-Aminobenzoate + 6-hydroxymethyl-dihydropterin pyrophosphate -> Dihydropteroate + Diphosphate  (cytosol)
   Genes: 1121129.3.peg.970

20. dihydropteroate synthase (FOLD3), EC 2.5.1.15
   2-Amino-4-hydroxy-6-hydroxymethyl-7,8-dihydropteridine diphosphate + 4-Aminobenzoate -> Dihydropteroate + Diphosphate  (cytosol)
   Genes: g.29568.CDS.516

21. alkaline phosphatase (Dihydroneopterin) (AKP1), EC 3.1.3.1
   7,8-dihydroneopterin 3-triphosphate(4-) + 3 H2O -> Dihydroneopterin + 2 H+ + 3 phosphate  (cytosol)
   Genes: g.29568.CDS.2455 or g.29568.CDS.3653 or g.29568.CDS.2184

22. dihydroneopterin aldolase (DHNPA)
   Dihydroneopterin -> 2-Amino-4-hydroxy-6-hydroxymethyl-7,8-dihydropteridine + glycolaldehyde  (cytosol)
   Genes: g.29568.CDS.3302

23. 2-amino-4-hydroxy-6-hydroxymethyldihydropteridine diphosphokinase (HPPK)
   2-Amino-4-hydroxy-6-hydroxymethyl-7,8-dihydropteridine + ATP -> 2-Amino-4-hydroxy-6-hydroxymethyl-7,8-dihydropteridine diphosphate + AMP + H+  (cytosol)
   Genes: g.29568.CDS.3158

24. dihydroneopterin aldolase (DHNPA2)
   Dihydroneopterin -> 6-hydroxymethyl dihydropterin + glycolaldehyde  (cytosol)
   Genes: 1121129.3.peg.3556

25. 6-hydroxymethyl-dihydropterin pyrophosphokinase (HPPK2), EC 2.7.6.3
   6-hydroxymethyl dihydropterin + ATP -> 6-hydroxymethyl-dihydropterin pyrophosphate + AMP + H+  (cytosol)
   Genes: 1121129.3.peg.3778

26. Meso-diaminopimelate D-dehydrogenase (DAPMDH)
   meso-2,6-Diaminoheptanedioate + H2O + NADP+ <-> H+ + L-2-Amino-6-oxopimelate + NADPH + Ammonium  (cytosol)
   Genes: g.29568.CDS.2394

27. 5-Formethyltetrahydrofolate Cyclo-Ligase (FTHFCL), EC 6.3.3.2
   5-formyltetrahydrofolate(2-) + ATP -> ADP + 5,10-Methenyltetrahydrofolate + phosphate  (cytosol)
   Genes: g.29568.CDS.2816

28. GTP 7, 8-8, 9-Dihydrolase (r0120), EC 3.5.4.16
   GTP + H2O -> Formamidopyrimidine nucleoside triphosphate  (cytosol)
   Genes: g.29568.CDS.2345 or g.29568.CDS.2873

29. Formamidopyrimidine Nucleoside Triphosphate 7, 8-8, 9-Dihydrolase (r0775), EC 3.5.4.16
   Formamidopyrimidine nucleoside triphosphate + H2O -> 2,5-Diaminopyrimidine nucleoside triphosphate + Formate + H+  (cytosol)
   Genes: g.29568.CDS.2345 or g.29568.CDS.2873

30. GTP 7, 8-8, 9-Dihydrolase (r0777), EC 3.5.4.16
   2,5-Diaminopyrimidine nucleoside triphosphate -> 2,5-Diamino-6-(5-triphosphoryl-3,4-trihydroxy-2-oxopentyl)- amino-4-oxopyrimidine  (cytosol)
   Genes: g.29568.CDS.2345 or g.29568.CDS.2873

31. 2-Amino-4-Hydroxy-6- (Erythro-1, 2, 3-Trihydroxypropyl) Dihydropteridine Triphosphate 7, 8-8, 9-Dihydrolase (r0708), EC 3.5.4.16
   7,8-dihydroneopterin 3-triphosphate(4-) + H2O -> 2,5-Diamino-6-(5-triphosphoryl-3,4-trihydroxy-2-oxopentyl)- amino-4-oxopyrimidine  (cytosol)
   Genes: g.29568.CDS.2345 or g.29568.CDS.2873

Genes: 1121129.3.peg.332, g.29568.CDS.2455, g.29568.CDS.3653, g.29568.CDS.2184, g.29568.CDS.2394, g.29568.CDS.733, g.29568.CDS.2316, 1121129.3.peg.2527, 1121129.3.peg.648, 1121129.3.peg.370, g.29568.CDS.3302, 1121129.3.peg.3556, g.29568.CDS.516, 1121129.3.peg.970, g.29568.CDS.1761, g.29568.CDS.923, g.29568.CDS.2816, g.29568.CDS.729, g.29568.CDS.300, g.29568.CDS.295, g.29568.CDS.3158, 1121129.3.peg.3778, g.29568.CDS.338, g.29568.CDS.2984, g.29568.CDS.2345, g.29568.CDS.2873